LF82 (PaulineGHG/aucomana): 2-oxoglutarate decarboxylation to succinyl-CoA
Organism: an organism or community that the file does not name
3 reactions and 8 genes.

reaction | equation | compartment | EC | gene rule | PMID
2OXOGLUTDECARB-RXN: dihydrolipoamide dehydrogenase CdlD | 2-oxoglutarate + a [2-oxoglutarate dehydrogenase E2 protein] N6-lipoyl-L-lysine + H+ → a [2-oxoglutarate dehydrogenase E2 protein] N6-S-succinyldihydrolipoyl-L-lysine + CO2 | cytosol | - | (LF82_2195) or (LF82_2196) or (LF82_640) or (LF82_642) or (LF82_1218) or (LF82_727) | -
RXN0-1147: dihydrolipoamide dehydrogenase CdlD | CoA + a [2-oxoglutarate dehydrogenase E2 protein] N6-S-succinyldihydrolipoyl-L-lysine → succinyl-CoA + a [2-oxoglutarate dehydrogenase E2 protein] N6-dihydrolipoyl-L-lysine | cytosol | - | (LF82_1218) or (LF82_2196) or (LF82_640) or (LF82_727) or (LF82_2195) or (LF82_641) or (LF82_642) | -
RXN-7716: Dihydrolipoyl dehydrogenase | a [2-oxoglutarate dehydrogenase E2 protein] N6-dihydrolipoyl-L-lysine + NAD+ → H+ + a [2-oxoglutarate dehydrogenase E2 protein] N6-lipoyl-L-lysine + NADH | cytosol | - | (LF82_1218) or (LF82_2196) or (LF82_2195) or (LF82_1604) or (LF82_640) or (LF82_642) or (LF82_727) | -

Genes: LF82_2195, LF82_2196, LF82_640, LF82_642, LF82_1218, LF82_727, LF82_1604, LF82_641